Organism: Homo sapiens
Category: Metabolic

Description:
A triglyceride (TG, triacylglycerol, TAG, or triacylglyceride) is an ester derived from glycerol and three fatty acids. Triglycerides are the main constituents of body fat in humans and other animals, as well as vegetable fat. They are also present in the blood to enable the bidirectional transference of adipose fat and blood glucose from the liver, and are a major component of human skin oils. (Wikipedia) De novo biosynthesis of triglycerides is also known as the phosphatidic acid pathway, and it is mainly associated with the liver and adipose tissue. All membrane-localized enzymes are coloured dark green in the image. First, dihydroxyacetone phosphate (or glycerone phosphate) from glycolysis is used by the cytosolic enzyme glycerol-3-phosphate dehydrogenase [NAD(+)] to synthesize sn-glycerol 3-phosphate. Second, the mitochondrial outer membrane enzyme glycerol-3-phosphate acyltransferase esterifies an acyl-group to the sn-1 position of sn-glycerol 3-phosphate to form 1-acyl-sn-glycerol 3-phosphate (lysophosphatidic acid or LPA). The next three steps are localized to the endoplasmic reticulum membrane. The enzyme 1-acyl-sn-glycerol-3-phosphate acyltransferase converts LPA into phosphatidic acid (1,2-diacyl-sn-glycerol 3-phosphate) by esterifying an acyl-group to the sn-2 position of the glycerol backbone. Next, magnesium-dependent phosphatidate phosphatase catalyzes the conversion of phosphatidic acid into diacylglycerol. Last, the enzyme diacylglycerol O-acyltransferase synthesizes triacylglycerol from diacylglycerol and a fatty acyl-CoA.

Proteins:
Glycerol-3-phosphate acyltransferase 1, mitochondrial (GPAM, Q9HCL2); Glycerol-3-phosphate dehydrogenase [NAD(+)], cytoplasmic (GPD1, P21695); 1-acyl-sn-glycerol-3-phosphate acyltransferase alpha (AGPAT1, Q99943); Diacylglycerol O-acyltransferase 1 (DGAT1, O75907); Phosphatidate phosphatase LPIN1 (LPIN1, Q14693)

Metabolites:
Anteisoheneicosanoyl-CoA; Coenzyme A; DG(a-21:0/i-24:0/0:0); Dihydroxyacetone phosphate; Glycerol 3-phosphate; Heptadecanoyl-CoA; Hydrogen Ion; Isotetracosanoyl-CoA; LPA(a-21:0/0:0); NAD; NADH; PA(a-21:0/i-24:0); Phosphate; TG(a-21:0/i-24:0/17:0); Water

Reactions:
1. NADH + Dihydroxyacetone phosphate + Hydrogen Ion => NAD + Glycerol 3-phosphate; catalysed by Glycerol-3-phosphate dehydrogenase [NAD(+)], cytoplasmic (GPD1)
2. Anteisoheneicosanoyl-CoA + Glycerol 3-phosphate => Coenzyme A + LPA(a-21:0/0:0); catalysed by Glycerol-3-phosphate acyltransferase 1, mitochondrial (GPAM)
3. Isotetracosanoyl-CoA + LPA(a-21:0/0:0) => Coenzyme A + PA(a-21:0/i-24:0); catalysed by 1-acyl-sn-glycerol-3-phosphate acyltransferase alpha (AGPAT1)
4. Water + PA(a-21:0/i-24:0) => DG(a-21:0/i-24:0/0:0) + Phosphate; catalysed by Phosphatidate phosphatase LPIN1 (LPIN1)
5. Heptadecanoyl-CoA + DG(a-21:0/i-24:0/0:0) => Coenzyme A + TG(a-21:0/i-24:0/17:0); catalysed by Diacylglycerol O-acyltransferase 1 (DGAT1)

Linked pathways:
Glycolysis via Dihydroxyacetone phosphate

References:
PMID 18238778, PMID 21873652, PMID 16214399, PMID 8944226, PMID 24549054, PMID 7772607, PMID 14702039, PMID 17974005

Pathway: De Novo Triacylglycerol Biosynthesis TG(a-21:0/i-24:0/17:0) (SMP0038712, PW039616)